One subsystem of Path2Models BMID000000140714, a genome-scale metabolic model of Pseudomonas syringae pv. syringae (strain B728a): 4 reactions and 9 genes.
The model assigns no subsystems; reactions are grouped by the KEGG pathway of their KEGG reaction, so a group may be only a fragment of its pathway. Arrows are two-way because the pipeline did not curate directions.

1. Aldehyde:NAD+ oxidoreductase, EC 1.2.1.3
   H2O + perillyl aldehyde + NAD(+) <-> 2 H(+) + NADH(2-) + perillate  (intracellular)
   Genes: Psyr_0629 or Psyr_3402 or Psyr_3514 or Psyr_3524
   KEGG R06366

2. trans-2-Methyl-5-isopropylhexa-2,5-dienoyl-CoA hydro-lyase, EC 4.2.1.17
   3-Hydroxy-2,6-dimethyl-5-methylene-heptanoyl-CoA <-> trans-2-Methyl-5-isopropylhexa-2,5-dienoyl-CoA + H2O  (intracellular)
   Genes: Psyr_1875 or Psyr_2452 or Psyr_3030 or Psyr_3290
   KEGG R06412

3. cis-2-Methyl-5-isopropylhexa-2,5-dienoyl-CoA hydro-lyase, EC 4.2.1.17
   3-Hydroxy-2,6-dimethyl-5-methylene-heptanoyl-CoA <-> cis-2-Methyl-5-isopropylhexa-2,5-dienoyl-CoA + H2O  (intracellular)
   Genes: Psyr_1875 or Psyr_2452 or Psyr_3030 or Psyr_3290
   KEGG R06411

4. 3-Isopropylbut-3-enoyl-CoA thioesterase, EC 3.1.2.-
   H2O + 3-Isopropylbut-3-enoyl-CoA <-> 2 H(+) + CoA + 3-Isopropylbut-3-enoic acid  (intracellular)
   Genes: Psyr_5069
   KEGG R06415

Subsystem: Limonene and pinene degradation